Transport, solvent extrusion in an organism or community that the file does not name
Subsystem of MYb535 (Mvgnu/glyclact), a genome-scale metabolic model of an organism or community that the file does not name. It holds 17 reactions and 12 genes.
The model file names no subsystems; reactions are grouped by the subsystem or pathway that their identifiers have in BiGG, VMH, KEGG or MetaCyc, so a group may be only a fragment of its pathway.

reaction | equation | compartment | EC | gene rule | PMID
Ampicilin  transport out via proton antiport TtgABC system  cytoplasmexternal | Ampicillin [cytosol] + H+ [periplasm] => Ampicillin [extracellular space] + H+ [cytosol] | several | - | (OHGILKNJ_01238 and OHGILKNJ_01239 and OHGILKNJ_01240) or (OHGILKNJ_01900 and OHGILKNJ_01901 and OHGILKNJ_01902) | -
Ampicilin  transport out via proton antiport TtgABC system  periplasmexternal | Ampicillin [periplasm] + H+ [periplasm] => Ampicillin [extracellular space] + H+ [cytosol] | several | - | (OHGILKNJ_01238 and OHGILKNJ_01239 and OHGILKNJ_01240) or (OHGILKNJ_01900 and OHGILKNJ_01901 and OHGILKNJ_01902) | -
Chloramphenicol extrusion | Chloramphenicol [cytosol] + H+ [periplasm] => Chloramphenicol [extracellular space] + H+ [cytosol] | several | - | (OHGILKNJ_01238 and OHGILKNJ_01239 and OHGILKNJ_01240) or (OHGILKNJ_01900 and OHGILKNJ_01901 and OHGILKNJ_01902) | -
Formaldehyde extrusion pump | Formaldehyde [cytosol] + H+ [periplasm] => Formaldehyde [extracellular space] + H+ [cytosol] | several | - | OHGILKNJ_02834 and OHGILKNJ_04363 and OHGILKNJ_04364 | -
Formaldehyde extrusion  pp | Formaldehyde [cytosol] + H+ [periplasm] => Formaldehyde [periplasm] + H+ [cytosol] | several | - | OHGILKNJ_03733 | -
Indole 3 acetic acid export  periplasm | H+ [periplasm] + Indole 3 acetate [cytosol] => H+ [cytosol] + Indole 3 acetate [periplasm] | several | - | OHGILKNJ_02096 | -
Indole transport out via proton antiport  cytosolexternal | H+ [periplasm] + Indole [cytosol] => H+ [cytosol] + Indole [extracellular space] | several | - | (OHGILKNJ_01238 and OHGILKNJ_01239 and OHGILKNJ_01240) or (OHGILKNJ_01900 and OHGILKNJ_01901 and OHGILKNJ_01902) | -
Indole transport out via proton antiport  periplasmexternal | H+ [periplasm] + Indole [periplasm] => H+ [cytosol] + Indole [extracellular space] | several | - | (OHGILKNJ_01238 and OHGILKNJ_01239 and OHGILKNJ_01240) or (OHGILKNJ_01900 and OHGILKNJ_01901 and OHGILKNJ_01902) | -
M xylene  transport out via proton antiport  cytosolexternal | H+ [periplasm] + M-Xylene [cytosol] => H+ [cytosol] + M-Xylene [extracellular space] | several | - | (OHGILKNJ_01238 and OHGILKNJ_01239 and OHGILKNJ_01240) or (OHGILKNJ_01900 and OHGILKNJ_01901 and OHGILKNJ_01902) | -
M xylene transport out via proton antiport  periplasmexternal | H+ [periplasm] + M-Xylene [periplasm] => H+ [cytosol] + M-Xylene [extracellular space] | several | - | (OHGILKNJ_01238 and OHGILKNJ_01239 and OHGILKNJ_01240) or (OHGILKNJ_01900 and OHGILKNJ_01901 and OHGILKNJ_01902) | -
P xylene  transport out via proton antiport  cytosolexternal | H+ [periplasm] + P-methyltoluene [cytosol] => H+ [cytosol] + P-methyltoluene [extracellular space] | several | - | (OHGILKNJ_01238 and OHGILKNJ_01239 and OHGILKNJ_01240) or (OHGILKNJ_01900 and OHGILKNJ_01901 and OHGILKNJ_01902) | -
P xylene transport out via proton antiport  periplasmexternal | H+ [periplasm] + P-methyltoluene [periplasm] => H+ [cytosol] + P-methyltoluene [extracellular space] | several | - | (OHGILKNJ_01238 and OHGILKNJ_01239 and OHGILKNJ_01240) or (OHGILKNJ_01900 and OHGILKNJ_01901 and OHGILKNJ_01902) | -
Toluene  transport out via proton antiport  cytosolexternal | H+ [periplasm] + Toluene [cytosol] => H+ [cytosol] + Toluene [extracellular space] | several | - | (OHGILKNJ_01238 and OHGILKNJ_01239 and OHGILKNJ_01240) or (OHGILKNJ_01900 and OHGILKNJ_01901 and OHGILKNJ_01902) | -
Toluene  transport out via proton antiport  cytosolperiplasm | H+ [periplasm] + Toluene [cytosol] => H+ [cytosol] + Toluene [periplasm] | several | - | OHGILKNJ_04186 | -
Toluene transport out via proton antiport  periplasmexternal | H+ [periplasm] + Toluene [periplasm] => H+ [cytosol] + Toluene [extracellular space] | several | - | (OHGILKNJ_01238 and OHGILKNJ_01239 and OHGILKNJ_01240) or (OHGILKNJ_01900 and OHGILKNJ_01901 and OHGILKNJ_01902) | -
Tetracycline transport via TtgABC  system | H+ [periplasm] + Tetracycline [cytosol] => H+ [cytosol] + Tetracycline [extracellular space] | several | - | (OHGILKNJ_01238 and OHGILKNJ_01239 and OHGILKNJ_01240) or (OHGILKNJ_01900 and OHGILKNJ_01901 and OHGILKNJ_01902) | -
Tetracycline Efflux  MSF | H+ [periplasm] + Tetracycline [cytosol] => H+ [cytosol] + Tetracycline [periplasm] | several | - | OHGILKNJ_04186 | -

Genes: OHGILKNJ_01238, OHGILKNJ_01239, OHGILKNJ_01240, OHGILKNJ_01900, OHGILKNJ_01901, OHGILKNJ_01902, OHGILKNJ_02834, OHGILKNJ_04363, OHGILKNJ_04364, OHGILKNJ_03733, OHGILKNJ_02096, OHGILKNJ_04186